One subsystem of SRR9206214.asm1 (Gibbons-Lab/2021_microbiome_course_data), a genome-scale metabolic model of an organism or community that the file does not name: 23 reactions and 23 genes.
The model file names no subsystems; reactions are grouped by the subsystem or pathway that their identifiers have in BiGG, VMH, KEGG or MetaCyc, so a group may be only a fragment of its pathway.

1. L 3 aminoisobutyrate transaminase
   L-Alanine + (S)-Methylmalonate semialdehyde <=> L-3-Amino-isobutanoate + Pyruvate  (cytosol)
   Genes: k141_63_63

2. 2-aceto-2-hydroxybutanoate synthase, EC 2.2.1.6
   2-Oxobutanoate + H+ + Pyruvate => (S)-2-Aceto-2-hydroxybutanoate + CO2  (cytosol)
   Genes: k141_37_43 or k141_84_213 or k141_9_20 or (k141_24_113 and k141_37_43) or (k141_24_113 and k141_9_20)
   Rhea 27654, 27655; KEGG R08648; MetaNetX MNXR95260

3. Ketol-acid reductoisomerase (2-Acetolactate), EC 1.1.1.86
   (S)-2-Aceto-2-hydroxybutanoate + H+ + NADPH <=> (R)-2,3-Dihydroxy-3-methylpentanoate + NADP+  (cytosol)
   Genes: k141_37_40
   Rhea 13493, 13494; MetaNetX MNXR100902

4. Dihydroxy-acid dehydratase (2,3-dihydroxy-3-methylpentanoate), EC 4.2.1.9
   (R)-2,3-Dihydroxy-3-methylpentanoate => (S)-3-Methyl-2-oxopentanoate + H2O  (cytosol)
   Genes: k141_37_44
   Rhea 27694, 27695; KEGG R05070; MetaNetX MNXR97359

5. Isoleucine transaminase, EC 2.6.1.42
   2-Oxoglutarate + L-Isoleucine <=> (S)-3-Methyl-2-oxopentanoate + L-Glutamate  (cytosol)
   Genes: k141_26_112
   Rhea 24801, 24802; KEGG R02199; MetaNetX MNXR96228

6. Leucine transaminase, EC 2.6.1.42, 2.6.1.6, 2.6.1.67
   2-Oxoglutarate + L-Leucine <=> 4-Methyl-2-oxopentanoate + L-Glutamate  (cytosol)
   Genes: k141_26_112
   Rhea 18321, 18322; KEGG R01090; MetaNetX MNXR96229

7. Leucine transaminase (irreversible), EC 2.6.1.42, 2.6.1.6, 2.6.1.67
   4-Methyl-2-oxopentanoate + L-Glutamate => 2-Oxoglutarate + L-Leucine  (cytosol)
   Genes: k141_26_77
   Rhea 18321, 18322; KEGG R01090; MetaNetX MNXR96229

8. Valine transaminase, EC 2.6.1.42, 2.6.1.6
   2-Oxoglutarate + L-Valine <=> 3-Methyl-2-oxobutanoate + L-Glutamate  (cytosol)
   Genes: k141_26_112 or k141_29_27
   Rhea 24813, 24814; KEGG R01214; MetaNetX MNXR96230

9. 2-isopropylmalate synthase, EC 2.3.3.13
   3-Methyl-2-oxobutanoate + Acetyl-CoA + H2O => 3-Carboxy-3-hydroxy-4-methylpentanoate + CoA + H+  (cytosol)
   Genes: k141_31_25 or k141_31_28
   Rhea 21524, 21525; KEGG R01213; MetaNetX MNXR100879

10. 2-isopropylmalate hydratase, EC 4.2.1.33
   2-Isopropylmaleate + H2O <=> 3-Carboxy-3-hydroxy-4-methylpentanoate  (cytosol)
   Genes: k141_31_26 or k141_31_27 or (k141_31_26 and k141_31_27)
   Rhea 16293, 16294; KEGG R03968; MetaNetX MNXR100826

11. Valine-pyruvate aminotransferase, EC 2.6.1.66
   3-Methyl-2-oxobutanoate + L-Alanine <=> Pyruvate + L-Valine  (cytosol)
   Genes: k141_49_394
   Rhea 22912, 22913; KEGG R01215; MetaNetX MNXR105217

12. Acetolactate synthase, EC 2.2.1.6
   H+ + 2 Pyruvate => (S)-2-Acetolactate + CO2  (cytosol)
   Genes: k141_37_43 or k141_84_213 or k141_9_20 or (k141_24_113 and k141_37_43) or (k141_24_113 and k141_9_20)
   Rhea 25249, 25250; KEGG R00226; MetaNetX MNXR95271

13. Ketol-acid reductoisomerase (2,3-dihydroxy-3-methylbutanoate), EC 1.1.1.383, 1.1.1.86
   (R)-2,3-Dihydroxy-3-methylbutanoate + NADP+ <=> (S)-2-Acetolactate + H+ + NADPH  (cytosol)
   Genes: k141_37_40
   Rhea 22068, 22069; KEGG R04439; MetaNetX MNXR97523

14. Dihydroxy-acid dehydratase (2,3-dihydroxy-3-methylbutanoate), EC 4.2.1.9
   (R)-2,3-Dihydroxy-3-methylbutanoate => 3-Methyl-2-oxobutanoate + H2O  (cytosol)
   Genes: k141_37_44
   Rhea 24809, 24810; KEGG R04441; MetaNetX MNXR97358

15. IBHH
   2 methylbutyraldehyde + NADH <=> H+ + Isobutanol + NAD+  (cytosol)
   Genes: k141_13_168

16. 3-isopropylmalate dehydrogenase, EC 1.1.1.85
   3-Carboxy-2-hydroxy-4-methylpentanoate + NAD+ => 3-Carboxy-4-methyl-2-oxopentanoate + H+ + NADH  (cytosol)
   Genes: k141_31_24 or k141_37_36
   Rhea 10892, 10893; KEGG R04426; MetaNetX MNXR100878

17. 2-Oxo-4-methyl-3-carboxypentanoate decarboxylation, EC 1.1.1.85
   3-Carboxy-4-methyl-2-oxopentanoate + H+ => 4-Methyl-2-oxopentanoate + CO2  (cytosol)
   Genes: k141_31_24 or k141_37_36 (can also be spontaneous)
   Rhea 25078, 25079; KEGG R01652; MetaNetX MNXR102180

18. 3-isopropylmalate dehydratase, EC 4.2.1.33
   3-Carboxy-2-hydroxy-4-methylpentanoate <=> 2-Isopropylmaleate + H2O  (cytosol)
   Genes: k141_31_26 or k141_31_27 or (k141_31_26 and k141_31_27)
   Rhea 10676, 10677; KEGG R04001; MetaNetX MNXR100827

19. Isovaleryl CoA synthetase
   3-Methylbutanoic acid + ATP + CoA => AMP + Isovaleryl-CoA + Diphosphate  (cytosol)
   Genes: k141_22_100

20. MB2CFO
   FAD + 2-methylbutanoyl-CoA => Trans-2-Methylbut-2-enoyl-CoA + FADH2 + 4 H+  (cytosol)
   Genes: k141_9_9

21. Methylmalonate semialdehyde dehydrogenase, EC 1.2.1.27
   2-Methyl-3-oxopropanoate + CoA + NAD+ => CO2 + NADH + Propanoyl-CoA  (cytosol)
   Genes: k141_49_166
   KEGG R00922; MetaNetX MNXR101662

22. L-threonine deaminase, EC 4.3.1.19
   L-Threonine => 2-Oxobutanoate + Ammonium  (cytosol)
   Genes: k141_19_55 or k141_37_43 or k141_84_170
   Rhea 22108, 22109; KEGG R00996; MetaNetX MNXR104714

23. Isoleucine biosynthesi step i
   2-Oxobutanoate + Hydroxy ethyl Thiamin diphosphate => (S)-2-Aceto-2-hydroxybutanoate + Thiamine diphosphate  (cytosol)
   Genes: k141_37_43
   MetaNetX MNXR105294

Genes: k141_63_63, k141_37_43, k141_84_213, k141_9_20, k141_24_113, k141_37_44, k141_13_168, k141_26_112, k141_31_24, k141_37_36, k141_31_26, k141_31_27, k141_31_25, k141_31_28, k141_22_100, k141_37_40, k141_26_77, k141_9_9, k141_49_166, k141_19_55, k141_84_170, k141_29_27, k141_49_394

Subsystem: Valine, leucine, and isoleucine metabolism